One subsystem of Path2Models BMID000000141529, a genome-scale metabolic model of Desulfovibrio vulgaris (strain Hildenborough / ATCC 29579 / NCIMB 8303): 1 reaction and 2 genes.
The model assigns no subsystems; reactions are grouped by the KEGG pathway of their KEGG reaction, so a group may be only a fragment of its pathway. Arrows are two-way because the pipeline did not curate directions.

- H2O + 3-phenylphenol + NADP(+) <-> H(+) + dioxygen + NADPH + toluene in the intracellular. Toluene,NADPH:oxogen oxidoreductase (3-hydroxylating) (EC 1.14.13.-), encoded by DVU2388 or DVU3099.

Genes: DVU2388, DVU3099

Subsystem: Toluene degradation